Pyrimidine catabolism in an organism or community that the file does not name
Subsystem of SRR9275132.asm1 (Gibbons-Lab/2021_microbiome_course_data), a genome-scale metabolic model of an organism or community that the file does not name. It holds 5 reactions and 6 genes.
The model file names no subsystems; reactions are grouped by the subsystem or pathway that their identifiers have in BiGG, VMH, KEGG or MetaCyc, so a group may be only a fragment of its pathway.

1. Dihydropyrimidinase (5,6-dihydrouracil), EC 3.5.2.2
   5,6-dihydrouracil + H2O -> N-Carbamoyl-beta-alanine + H+  (cytosol)
   Genes: k141_364_1 or k141_699_9 or k141_6_45

2. B-ureidopropionase, EC 3.5.1.6
   N-Carbamoyl-beta-alanine + H2O + 2 H+ -> Beta-Alanine + CO2 + Ammonium  (cytosol)
   Genes: k141_774_6

3. Dihydropyrimidinase (dihydrothymine), EC 3.5.2.2
   5,6-Dihydrothymine + H2O -> 3-Ureidoisobutyrate + H+  (cytosol)
   Genes: k141_364_1 or k141_6_45

4. Dihydrouracil dehydrogenase (NADP), EC 1.3.1.2
   5,6-dihydrouracil + NADP+ <-> H+ + NADPH + Uracil  (cytosol)
   Genes: k141_127_77 or k141_551_3 or (k141_127_77 and k141_551_3)

5. Dihydrothymin dehydrogenase (NADP), EC 1.3.1.2
   5,6-Dihydrothymine + NADP+ <-> H+ + NADPH + Thymine  (cytosol)
   Genes: k141_127_77 or k141_551_3 or (k141_127_77 and k141_551_3)